One subsystem of 47839.7 (emmamglass/ProbioticsAndWomensHealth), a genome-scale metabolic model of Mycobacterium triplex: 14 reactions and 45 genes.
The model file names no subsystems; reactions are grouped by the subsystem or pathway that their identifiers have in BiGG, VMH, KEGG or MetaCyc, so a group may be only a fragment of its pathway.
The model names genes by KEGG entries, such as mfj:MFLOJ_22450. These are probably homologs, not this organism's own genes.

reaction | equation | compartment | EC | gene rule | PMID
Imidazole acetaldehyde:NAD+ oxidoreductase | Imidazole acetaldehyde + H2O + NAD <=> 4-Imidazoleacetate + NADH + 2 H+ | cytosol | 1.2.1.3 | mfj:MFLOJ_22450 or mmm:W7S_05780 or psea:WY02_17810 or mia:OCU_17300 or mfj:MFLOJ_56690 or mchi:AN480_05245 or mfj:MFLOJ_56710 or mft:XA26_02710 or mfj:MFLOJ_43680 or sld:T261_0279 or mfj:MFLOJ_32720 or mfj:MFLOJ_32170 or mav:MAV_2564 or myv:G155_01255 or bxe:Bxe_A0172 or mfj:MFLOJ_55470 or mav:MAV_2647 or mfj:MFLOJ_48630 or mfj:MFLOJ_41840 or mfj:MFLOJ_30930 or mfj:MFLOJ_04780 | -
4-imidazolone-5-propanoate amidohydrolase | 4-Imidazolone-5-propanoate + H2O => N-Formimino-L-glutamate | cytosol | 3.5.2.7 | vdi:Vdis_2495 or gph:GEMMAAP_10050 | -
N-Methylhistamine:Oxygen Oxidoreductase (Deaminating) (Copper-Containing) | 3-Methylhistamine + H2O + O2 => Methylimidazoleacetaldehyde + NH3 + H2O2 | cytosol | 1.4.3.4 | mfj:MFLOJ_20310 or mfj:MFLOJ_41610 or mfj:MFLOJ_47730 | -
Phosphoribosyladenosine Triphosphate:Pyrophosphate Phosphoribosyltransferase | ATP + PRPP => PPi + H+ + Phosphoribosyl-ATP | cytosol | 2.4.2.17 | mfj:MFLOJ_02270 | -
Phosphoribosyl-Atp Pyrophosphatase | Phosphoribosyl-ATP + H2O => Phosphoribosyl-AMP + PPi + 2 H+ | cytosol | 3.6.1.31 | vff:VITFI_CDS0187 or mfj:MFLOJ_02260 | -
1-(5-phospho-D-ribosyl)-AMP 1,6-hydrolase | H2O + Phosphoribosyl-AMP <=> phosphoribosylformiminoaicar-phosphate | cytosol | 3.5.4.19 | vff:VITFI_CDS0187 or mxe:MYXE_27620 | -
1-(5-Phosphoribosyl)-5-[(5-Phosphoribosylamino)Methylideneamino]Imidazole-4-Carboxamide Ketol-Isomerase | phosphoribosylformiminoaicar-phosphate <=> phosphoribulosylformimino-AICAR-phosphate | cytosol | 5.3.1.16 | bao:BAMF_3334 | -
GLUTAMIDOTRANS-RXN | phosphoribulosylformimino-AICAR-phosphate + L-Glutamine => D-erythro-imidazol-glycerol-phosphate + AICAR + L-Glutamate + H+ | cytosol | 2.4.2.-, 4.1.3.-, 4.3.2.10 | mfj:MFLOJ_09920 or mfj:MFLOJ_09950 | -
5-Amino-2-oxopentanoate:2-oxoglutarate aminotransferase | imidazole acetol-phosphate + L-Glutamate <=> L-histidinol-phosphate + 2-Oxoglutarate | cytosol | 2.6.1.9 | mfj:MFLOJ_36910 or mfj:MFLOJ_09970 or mfj:MFLOJ_25140 or mfj:MFLOJ_00710 | -
HISTIDPHOS-RXN | H2O + L-histidinol-phosphate => Phosphate + L-Histidinol | cytosol | 3.1.3.15 | pary:A4V02_02875 or mfj:MFLOJ_19830 | -
Histidinol dehydrogenase | L-Histidinol + NAD <=> NADH + H+ + L-Histidinal | cytosol | 1.1.1.23 | mfj:MFLOJ_09980 or bcv:Bcav_2396 | -
Histidinal dehydrogenase | L-Histidinal + H2O + NAD <=> L-Histidine + NADH + 2 H+ | cytosol | 1.1.1.23 | mfj:MFLOJ_09980 or bcv:Bcav_2396 | -
S-adenosyl-L-methionine:L-histidine Nalpha-methyltransferase | 3 S-Adenosyl-L-methionine + L-Histidine <=> Hercynine + 3 S-Adenosyl-homocysteine + 3 H+ | cytosol | 2.1.1.44 | alo:CRK56189 or scl:sce7073 or mfj:MFLOJ_39080 | -
D-erythro-1-(Imidazol-4-yl)glycerol 3-phosphate hydro-lyase | D-erythro-imidazol-glycerol-phosphate => H2O + imidazole acetol-phosphate | cytosol | 4.2.1.19 | mid:MIP_04471 | -

Subsystem: Histidine metabolism